Cysteine Metabolism in an organism or community that the file does not name
Subsystem of iNpar (maureencarey/paradigm), a genome-scale metabolic model of an organism or community that the file does not name. It holds 5 reactions.
The model file names no subsystems; reactions are grouped by the subsystem or pathway that their identifiers have in BiGG, VMH, KEGG or MetaCyc, so a group may be only a fragment of its pathway.

- Cys Gly + H2O -> L-Cysteine + Glycine in the cytoplasm. Alanyl aminopeptidase (cys-gly) (EC 3.4.11.1, 3.4.11.2, 3.4.13.18, 3.4.11.23, 3.4.13.-), no gene assigned.
- L-Cysteine + H2O -> Hydrogen sulfide + Ammonium + Pyruvate in the cytoplasm. Cysteine Desulfhydrase (EC 4.4.1.1, 4.4.1.28, 4.4.1.8), no gene assigned.
- H2O + Adenosine 3',5'-bisphosphate -> AMP + Phosphate in the cytoplasm. 3',5'-bisphosphate nucleotidase (EC 3.1.3.97, 3.1.3.7), no gene assigned.
- ATP + GTP + H2O + Sulfate -> Adenosine 5'-phosphosulfate + GDP + Phosphate + Diphosphate in the cytoplasm. Sulfate adenyltransferase (EC 2.7.7.4), no gene assigned.
- O-Acetyl-L-serine + Thiosulfate -> Acetate + S-Sulfo-L-cysteine in the cytoplasm. O-acetyl-L-serine sulfhydrylase (EC 2.5.1.47), no gene assigned.